ModelinRefCondition_ctp_c (bgoli/cbmpy-dev): Photosynthesis
Organism: an organism or community that the file does not name
11 reactions.
The model file names no subsystems; reactions are grouped by the subsystem or pathway that their identifiers have in BiGG, VMH, KEGG or MetaCyc, so a group may be only a fragment of its pathway.

- H+ + 0.5 O2 + NADPH → H2O + NADP+ in the cytosol. Mehler reaction (EC 1.6.3.2), no gene assigned.
- 2 Ferrocytochrome c6 [thylakoid lumen] + 2 Oxidized ferredoxin [cytosol] + 2 Photon [cytosol] → 2 Ferricytochrome c6 [thylakoid lumen] + 2 Reduced ferredoxin [cytosol]. photosystem I (ferrocytochrome), no gene assigned.
- H+ + NADP+ + 2 Reduced ferredoxin ⇌ NADPH + 2 Oxidized ferredoxin in the cytosol. ferredoxin---NADP+ reductase (EC 1.18.1.2), no gene assigned.
- 2 Plastocyanin(Cu+) [thylakoid lumen] + 2 Oxidized ferredoxin [cytosol] + 2 Photon [cytosol] → 2 Plastocyanin(Cu2+) [thylakoid lumen] + 2 Reduced ferredoxin [cytosol]. photosystem I (plastocyanin), no gene assigned.
- 2 H+ [cytosol] + Plastoquinone [thylakoid lumen] + 2 Reduced ferredoxin [cytosol] → Plastoquinol [thylakoid lumen] + 2 Oxidized ferredoxin [cytosol]. Cyclic Electron Flow, no gene assigned.
- Plastoquinol + 0.5 O2 → Plastoquinone + H2O in the thylakoid lumen. cytochrome oxidase bd (plastocianine-8_ 2 protons) (lumen), no gene assigned.
- 2 H+ [cytosol] + Plastoquinone [thylakoid lumen] + H2O [thylakoid lumen] + 2 Photon [cytosol] → 2 H+ [thylakoid lumen] + Plastoquinol [thylakoid lumen] + 0.5 O2 [thylakoid lumen]. photosystem II, no gene assigned.
- 2 H+ [cytosol] + Plastoquinol [thylakoid lumen] + 2 Plastocyanin(Cu2+) [thylakoid lumen] → 4 H+ [thylakoid lumen] + Plastoquinone [thylakoid lumen] + 2 Plastocyanin(Cu+) [thylakoid lumen]. cytochrome b6/f complex, no gene assigned.
- 4 H+ [cytosol] + 2 Plastocyanin(Cu+) [thylakoid lumen] + 0.5 O2 [thylakoid lumen] → 2 H+ [thylakoid lumen] + 2 Plastocyanin(Cu2+) [thylakoid lumen] + H2O [thylakoid lumen]. cytochrome c oxidase, synechocystis (2 protons), no gene assigned.
- 2 H+ [cytosol] + 2 Ferricytochrome c6 [thylakoid lumen] + Plastoquinol [thylakoid lumen] → 4 H+ [thylakoid lumen] + 2 Ferrocytochrome c6 [thylakoid lumen] + Plastoquinone [thylakoid lumen]. cytochrome b6/f complex, no gene assigned.
- 4 H+ [cytosol] + 2 Ferrocytochrome c6 [thylakoid lumen] + 0.5 O2 [thylakoid lumen] → 2 H+ [thylakoid lumen] + 2 Ferricytochrome c6 [thylakoid lumen] + H2O [thylakoid lumen]. cytochrome c oxidase, synechocystis (2 protons), no gene assigned.